# Cardiolipin Biosynthesis CL(14:0/i-14:0/a-15:0/18:0) (PW204798)

Organism: Homo sapiens
Category: Metabolic

## Summary
Cardiolipin (CL) is an important component of the inner mitochondrial membrane where it constitutes about 20% of the total lipid composition. It is essential for the optimal function of numerous enzymes that are involved in mitochondrial energy metabolism (Wikipedia). Cardiolipin biosynthesis occurs mainly in the mitochondria, but there also exists an alternative synthesis route for CDP-diacylglycerol that takes place in the endoplasmic reticulum. This second route may supplement this pathway. All membrane-localized enzymes are coloured dark green in the image. First, dihydroxyacetone phosphate (or glycerone phosphate) from glycolysis is used by the cytosolic enzyme glycerol-3-phosphate dehydrogenase [NAD(+)] to synthesize sn-glycerol 3-phosphate. Second, the mitochondrial outer membrane enzyme glycerol-3-phosphate acyltransferase esterifies an acyl-group to the sn-1 position of sn-glycerol 3-phosphate to form 1-acyl-sn-glycerol 3-phosphate (lysophosphatidic acid or LPA). Third, the enzyme 1-acyl-sn-glycerol-3-phosphate acyltransferase converts LPA into phosphatidic acid (PA or 1,2-diacyl-sn-glycerol 3-phosphate) by esterifying an acyl-group to the sn-2 position of the glycerol backbone. PA is then transferred to the inner mitochondrial membrane to continue cardiolipin synthesis. Fourth, magnesium-dependent phosphatidate cytidylyltransferase catalyzes the conversion of PA into CDP-diacylglycerol. Fifth, CDP-diacylglycerol--glycerol-3-phosphate 3-phosphatidyltransferase synthesizes phosphatidylglycerophosphate (PGP). Sixth, phosphatidylglycerophosphatase and protein-tyrosine phosphatase dephosphorylates PGP to form phosphatidylglycerol (PG). Last, cardiolipin synthase catalyzes the synthesis of cardiolipin by transferring a phosphatidyl group from a second CDP-diacylglycerol to PG. It requires a divalent metal cation cofactor.

## Proteins
Glycerol-3-phosphate dehydrogenase [NAD(+)], cytoplasmic (GPD1, P21695); 1-Acyl-sn-glycerol-3-phosphate acyltransferase epsilon (AGPAT5, Q9NUQ2); Phosphatidate cytidylyltransferase 2 (CDS2, O95674); CDP-diacylglycerol--glycerol-3-phosphate 3-phosphatidyltransferase, mitochondrial (PGS1, Q32NB8); Phosphatidylglycerophosphatase and protein-tyrosine phosphatase 1 (PTPMT1, Q8WUK0); Cardiolipin synthase (CRLS1, Q9UJA2); Glycerol-3-phosphate acyltransferase

## Genes in the diagram
GPAM

## Metabolites
Coenzyme A; Cytidine monophosphate; Cytidine triphosphate; Dihydroxyacetone phosphate; Glycerol 3-phosphate; Hydrogen Ion; Isotetradecanoyl-CoA; LysoPA(14:0/0:0); NAD; NADH; PG(16:0/16:0); Phosphate; Pyrophosphate; Tetradecanoyl-CoA ; Water

## Reactions among these elements
1. Dihydroxyacetone phosphate + NADH => Glycerol 3-phosphate + NAD; catalysed by Glycerol-3-phosphate dehydrogenase [NAD(+)], cytoplasmic (GPD1)
2. Tetradecanoyl-CoA  + Glycerol 3-phosphate => Coenzyme A + LysoPA(14:0/0:0); catalysed by Glycerol-3-phosphate acyltransferase (GPAM), glycerol-3-phosphate acyltransferase

## References
PMID 16678169, PMID 21173190, PMID 22409430, PMID 18238778